AGORA 1.03 Corynebacterium amycolatum SK46: Pyrimidine synthesis
Organism: Corynebacterium amycolatum SK46
12 reactions and 14 genes.

reaction | equation | compartment | EC | gene rule | PMID
CBPS: Carbamoyl-Phosphate Synthase (Glutamine-Hydrolysing) | 2 ATP + L-glutamine + H2O + Bicarbonate → 2 ADP + Carbamoyl phosphate + L-glutamate(1-) + 2 H+ + phosphate | cytosol | 6.3.5.5 | 553204.6.peg.1778 or 553204.6.peg.1779 | -
ASPCT: aspartate carbamoyltransferase | L-aspartate(1-) + Carbamoyl phosphate → N-Carbamoyl-L-aspartate + H+ + phosphate | cytosol | 2.1.3.2 | 553204.6.peg.1776 | -
DHORTS: Dihydroorotase | (S)-dihydroorotate + H2O ⇌ N-Carbamoyl-L-aspartate + H+ | cytosol | 3.5.2.3 | 553204.6.peg.1777 | -
CTPS2: CTP Synthase (Glutamine) | ATP + L-glutamine + H2O + UTP → ADP + CTP + L-glutamate(1-) + 2 H+ + phosphate | cytosol | 6.3.4.2 | 553204.6.peg.1596 | -
DHORD2: dihydoorotic acid dehydrogenase (quinone8) | (S)-dihydroorotate + Ubiquinone-8 → Orotate + Ubiquinol-8 | cytosol | - | g.2252.peg.939 | -
OROTPT: Orotidine-5-phosphate pyrophosphate phosphoribosyltransferase | Orotate + 5-Phospho-alpha-D-ribose 1-diphosphate → Orotidine 5-phosphate + Diphosphate | cytosol | - | 553204.6.peg.798 | -
OMPDC: Orotidine-5-Phosphate Decarboxylase | H+ + Orotidine 5-phosphate → CO2 + UMP | cytosol | 4.1.1.23 | 553204.6.peg.1780 | -
DHORD5: dihydroorotic acid (menaquinone-8) | (S)-dihydroorotate + Menaquinone 8 → Menaquinol 8 + Orotate | cytosol | - | g.2252.peg.939 | -
DHORDfum: Fumarate dependent DHORD | (S)-dihydroorotate + Fumarate → Orotate + Succinate | cytosol | 1.3.98.1 | 553204.6.peg.1243 | -
TMDK2: thymidine kinase GTPThymidine | GTP + Thymidine → dTMP + GDP + H+ | cytosol | - | - | -
URIK1: Uridine Kinase (ATP:Uridine) | ATP + Uridine → ADP + H+ + UMP | cytosol | 2.7.1.213, 2.7.1.48 | - | -
YUMPS: yUMP synthetase | alpha-D-Ribose 5-phosphate + uracil ⇌ H2O + Pseudouridine 5-phosphate | cytosol | - | (g.2252.peg.2035 and g.2252.peg.1333) or unknown genes and g.2252.peg.2011 and g.2252.peg.789 and g.2252.peg.477) | -

Genes: 553204.6.peg.1776, 553204.6.peg.1778, 553204.6.peg.1779, 553204.6.peg.1596, g.2252.peg.939, 553204.6.peg.1243, 553204.6.peg.1777, 553204.6.peg.1780, 553204.6.peg.798, g.2252.peg.2035, g.2252.peg.1333, g.2252.peg.2011, g.2252.peg.789, g.2252.peg.477